NT5020 (franciscozorrilla/melanie_screen_GEMs): genome-scale metabolic model of an organism or community that the file does not name
File NT5020.xml in the GitHub repository franciscozorrilla/melanie_screen_GEMs.
Description: This model was built with CarveMe version 1.4.1

The model has 2309 reactions, 1508 metabolites and 521 genes. Metabolites by compartment: cytosol 902, periplasm 332, extracellular space 274.
The model file names no subsystems; reactions are grouped by the subsystem or pathway that their identifiers have in BiGG, VMH, KEGG or MetaCyc, so a group may be only a fragment of its pathway.

Subsystems (reactions, genes):
- Exchange and demand reactions: 261, 0
- Transport, Inner Membrane: 206, 38
- Glycerophospholipid metabolism: 203, 8
- Transport, Outer Membrane Porin: 159, 4
- Cell Envelope Biosynthesis: 135, 29
- Cofactor and Prosthetic Group Biosynthesis: 133, 85
- Nucleotide Salvage Pathway: 118, 46
- Transport: 109, 43
- Alternate Carbon Metabolism: 91, 51
- Lipopolysaccharide Biosynthesis / Recycling: 79, 22
- Inorganic Ion Transport and Metabolism: 54, 17
- Transport, extracellular: 51, 14
- Membrane Lipid Metabolism: 45, 10
- Transport, Outer Membrane: 37, 11
- Murein Recycling: 36, 13
- Oxidative Phosphorylation: 28, 27
- Purine and Pyrimidine Biosynthesis: 25, 23
- Methionine Metabolism: 24, 11
- Tyrosine, Tryptophan, and Phenylalanine Metabolism: 24, 16
- Glycolysis / Gluconeogenesis: 21, 25
- Reactions with no subsystem: 19, 12
- PHAs Metabolism: 16, 1
- Pentose phosphate pathway: 16, 6
- Folate Metabolism: 15, 14
- Fatty acid synthesis: 14, 5
- Murein Biosynthesis: 13, 5
- Glycine and Serine Metabolism: 13, 12
- Pyruvate metabolism: 12, 14
- Histidine metabolism: 12, 5
- Fatty Acid Metabolism: 12, 0
- Citric Acid Cycle: 11, 6
- Arginine and proline metabolism: 11, 6
- Threonine and Lysine Metabolism: 11, 8
- Cysteine Metabolism: 10, 12
- Nitrogen metabolism: 9, 6
- Membrane Metabolism: 9, 0
- 4 hydroxyphenylacetate catabolism: 8, 2
- Amino acids and related molecules: 8, 0
- Alanine and Aspartate Metabolism: 7, 6
- Energy Metabolism: 7, 5
- Mannan Metabolism: 7, 2
- Lipids: 6, 5
- Carbohydrates and related molecules: 6, 1
- Glycine, serine and threonine metabolism: 6, 4
- Vitamins and Cofactor Biosynthesis: 6, 4
- Valine, leucine and isoleucine degradation: 6, 1
- Anaplerotic Reactions: 6, 4
- NAD Metabolism: 6, 7
- Nucleotides and nucleic acids: 5, 2
- Galactose metabolism: 5, 0
- TCA cycle: 5, 4
- Methylglyoxal Metabolism: 5, 3
- Amino Acid Metabolism: 5, 4
- Glutamate metabolism: 5, 5
- Valine, leucine, and isoleucine metabolism: 5, 2
- Tyrosine metabolism: 4, 1
- Lysine biosynthesis: 4, 1
- Nucleotide Metabolism: 4, 4
- Aromatic Compound degradation: 4, 0
- Membrane bioenergetics: 4, 1
- Pyrimidine metabolism: 4, 3
- Central Metabolism: 4, 4
- Xylan Metabolism: 4, 1
- Glyoxylate and dicarboxylate metabolism: 4, 0
- Aromatic Acid Breakdown: 3, 2
- Riboflavin metabolism: 3, 3
- Redox Metabolism: 3, 0
- Starch metabolism: 3, 2
- ATP-driven transport: 3, 2
- Butanoate metabolism: 3, 3
- Cellulose Metabolism: 3, 0
- Glycine, serine, alanine, and threonine metabolism: 3, 2
- Sulfur metabolism: 3, 2
- 1 2 Propanediol Catabolism: 2, 0
- Fatty Acid Degradation: 2, 1
- Propanoate metabolism: 2, 3
- Nucleotides: 2, 2
- Alternate Carbon and Nitrogen source, Amines and Polyamines Metabolism: 2, 1
- Starch and sucrose metabolism: 2, 2
- Lipid & Cell Wall Metabolism: 2, 1
- Folate biosynthesis: 2, 2
- Polyprenyl Metabolism: 2, 1
- Respiratory chain: 2, 5
- Glycolysis: 2, 0
- Glucan Metabolism: 2, 1
- Glyoxylate Metabolism: 2, 1
- Calvin cycle/Pentose phosphate pathway: 2, 0
- Glutathione metabolism: 2, 2
- Nitrite metabolism: 2, 2
- Mannitol Metabolism: 2, 0
- Oxidoreduction of electron transfer metabolites: 2, 1
- Biomass and maintenance functions: 2, 3
- Gluconeogenesis: 2, 0
- Pentose and glucuronate interconversions: 2, 1
- Glycogen and sucrose metabolism: 2, 1
- Ubiquinone and other terpenoid-quinone biosynthesis: 1, 1
- Benzoate degradation: 1, 0
- Aminosugars metabolism: 1, 0
- Alternate Carbon, Butanediol Metabolism: 1, 1
- Coenzymes and prosthetic groups: 1, 1
- Purine metabolism (De novo): 1, 1
- IMP Biosynthesis: 1, 1
- Stickland Reaction: 1, 0
- Tryptophan metabolism: 1, 0
- Phenylalanine, tyrosine and tryptophan biosynthesis: 1, 2
- beta-Alanine metabolism: 1, 0
- ARG transport: 1, 0
- Other Amino Acid Metabolism: 1, 0
- Other function: 1, 0
- Transport, ABC system: 1, 0
- Purine metabolism: 1, 1
- UTP/CTP de novo Synthesis: 1, 0
- Phenylacetyl-CoA pathway: 1, 1
- Fatty acid activation: 1, 1
- Iron uptake and metabolism: 1, 1
- Photosynthesis: 1, 1
- One carbon pool by folate: 1, 2
- Glycerolipid metabolism: 1, 0
- Glycogen Metabolism: 1, 1
- Citrate cycle (TCA cycle): 1, 0
- Fatty acid elongation: 1, 3
- Anaplerotic Pathway: 1, 0
- Laminarine Metabolism: 1, 1
- Fructose and mannose metabolism: 1, 1
- Inositol phosphate metabolism: 1, 1
- Nicotinate and nicotinamide metabolism: 1, 1
- Other: 1, 0
- Nitrate Reduction Pathway: 1, 0
- Arabinogalactan biosynthesis: 1, 1
- ORN transport: 1, 2
- Photorespiration/Glyoxylate Degredation: 1, 1
- Phenylalanine metabolism: 1, 2
- Vitamin B6 metabolism: 1, 1
- Alternate Carbon source: 1, 0
- Carbon fixation: 1, 0
- Cofactor Metabolism: 1, 0
- Alanine, aspartate and glutamate metabolism: 1, 0
- Lipopolysaccharide biosynthesis: 1, 1
- Cofactor and Prosthetic Group Metabolism: 1, 6
- Thiamine metabolism: 1, 0
- Aromatic Compounds Degradation, Toluene Pathway: 1, 0

Biomass reaction Biomass reaction: 0.000215957 10-Formyltetrahydrofolate + 0.497466 L-Alanine + 0.000215957 S-Adenosyl-L-methionine + 0.286451 L-Arginine + 0.233442 L-Asparagine + 0.233442 L-Aspartate + 52.4155 ATP + 0.00504062 Calcium + 0.00504062 Chloride + 0.000557809 Coenzyme A + 9.68419e-05 Co2+ + 0.129292 CTP + 0.000686609 Cu2+ + 0.0886878 L-Cysteine + 0.0253397 DATP + 0.0261638 DCTP + 0.0261638 DGTP + 0.0253397 DTTP + 0.000215957 Flavin adenine dinucleotide oxidized + 0.00650293 Fe2+ + 0.00756142 Fe3+ + 0.254849 L-Glutamine + 0.254849 L-Glutamate + 0.59329 Glycine + 0.208303 GTP + 47.0666 H2O + 0.0917461 L-Histidine + 0.281354 L-Isoleucine + 0.189029 Potassium + 0.436303 L-Leucine + 0.332324 L-Lysine + 0.148832 L-Methionine + 0.00840103 Magnesium + 0.000215957 5,10-Methylenetetrahydrofolate + 0.000669178 Mn2+ + 9.68419e-05 Menaquinol 8 + 0.00177318 Nicotinamide adenine dinucleotide + 0.000432883 Nicotinamide adenine dinucleotide phosphate + 0.179414 L-Phenylalanine + 0.214074 L-Proline + 0.000215957 Pyridoxal 5'-phosphate + 0.000215957 Riboflavin + 0.208977 L-Serine + 0.004201 Sulfate + 0.000215957 5,6,7,8-Tetrahydrofolate + 0.000215957 Thiamine diphosphate + 0.245675 L-Threonine + 0.0550478 L-Tryptophan + 0.133541 L-Tyrosine + 0.0968419 Undecaprenyl-diphospho-N-acetylmuramoyl-(N-acetylglucosamine)-L-ala-D-glu-meso-2,6-diaminopimeloyl-D-ala-D-ala + 0.139553 UTP + 0.409798 L-Valine + 0.000330231 Zinc => 52.2462 ADP + 52.2462 H+ + 52.242 Phosphate + 0.749462 Diphosphate